Cardiolipin Biosynthesis CL(14:0/18:1(11Z)/18:1(11Z)/18:1(9Z)) (SMP0008408, PW009266)

Organism: Saccharomyces cerevisiae
Category: Metabolite Pathway / Metabolic

Summary
The biosynthesis of cardiolipin (CL) begins in the endoplasmic reticulum. Glycerone phosphate interacts with an NADPH resulting in the release of NADP and glycerol 3-phosphate. Glycerol 3-phosphate reacts with glycerol-3-phosphate O-acyltransferase resulting in the release of 1-acyl-sn-glycerol 3-phosphate (lysophosphatidic acid or LysoPA). The resulting compound reacts with an acyl-CoA via lysophosphatidate acyltransferase, resulting in the release of a phosphatidic acid (PA or 1,2-diacyl-sn-glycerol 3-phosphate). Phosphatidic acid is transported to the mitochondrial outer membrane. Once in, it gets transported into the mitochondrial inner membrane. The phosphatidic acid reacts with cytidine triphosphate through a phosphatidate cytidyltransferase resulting in the release of a CDP-diacylglycerol (CDP-DG). The resulting compound reacts with a glycerol 3-phosphate through a CDP-diacylglycerol-glycerol-3-phosphate 3-phosphatidyltransferase resulting in the release of cytidine monophosphate and phosphatidylglycerophosphate (PGP). PGP reacts with phosphatidylglycerophosphatase GEP4 resulting in the release of phosphatidylglycerol (PG). PG reacts with a CDP-DG through a cardiolipin synthase resulting in the release of CL and cytidine monophosphate. Cardiolipin remodelling begins with the removal of an acyl chain to form 1-monolysocardiolipin (1-MLCL) via the lipase Cld1p. This is followed by the enzyme Taz1p transferring an acyl chain from a phospholipid (e.g. phosphatidylcholine) to reform cardiolipin.

Steps
1. Hydrogen Ion + Glycerone phosphate + NADPH => NADP + Glycerol 3-phosphate
2. (2E)-Hexadecenoyl-CoA + Glycerol 3-phosphate => Coenzyme A + 1-palmitoylglycerol 3-phosphate; catalysed by Glycerol-3-phosphate O-acyltransferase (GPT2, SCT1)
3. Palmityl-CoA + 1-palmitoylglycerol 3-phosphate => Coenzyme A + PA(14:0/18:1(11Z)); catalysed by oleoyl-CoA: lysophosphatidate acyltransferase (LOA1, ALE1, TGL4, SLC1, TGL5)
4. Transport: PA(14:0/18:1(11Z)) [Mitochondrial Outer Membrane] => PA(14:0/18:1(11Z)) [Inner Membrane]; transporter: Ups1/Mdm35p heterodimer (UPS1, MDM35)
5. Transport: PA(14:0/18:1(11Z)) [Endoplasmic Reticulum] => PA(14:0/18:1(11Z)) [Mitochondrial Outer Membrane]; transporter: ERMES COMPLEX (MMM1, MDM12, MDM10, MDM34)
6. Cytidine triphosphate + Hydrogen Ion + PA(14:0/18:1(11Z)) => CDP-DG(14:0/18:1(11Z)) + Pyrophosphate; catalysed by Phosphatidate cytidylyltransferase (CDS1, TAM41); EC 2.7.7.41
7. CDP-DG(14:0/18:1(11Z)) + Glycerol 3-phosphate => Cytidine monophosphate + Hydrogen Ion + PGP(14:0/18:1(11Z)); catalysed by CDP-diacylglycerol--glycerol-3-phosphate 3-phosphatidyltransferase (PGS1); EC 2.7.8.5
8. Water + PGP(14:0/18:1(11Z)) => Phosphate + PG(14:0/18:1(11Z)); catalysed by Phosphatidylglycerophosphatase GEP4, mitochondrial (GEP4); EC 3.1.3.27
9. CDP-DG(18:1(11Z)/18:1(9Z)) + PG(14:0/18:1(11Z)) => Cytidine monophosphate + Hydrogen Ion + CL(14:0/18:1(11Z)/18:1(11Z)/18:1(9Z)); catalysed by Cardiolipin synthase (CMP-forming) (CRD1); EC 2.7.8.41
10. CL(14:0/18:1(11Z)/18:1(11Z)/18:1(9Z)) => CL(14:0/18:1(11Z)/18:1(11Z)/18:1(9Z)) (the change is not specified)
11. CL(14:0/18:1(11Z)/18:1(11Z)/18:1(9Z)) => 1-MLCL(0:0/16:0/16:0/16:0); catalysed by lipase Cldp1 (CENPK1137D_3078)
12. 1-MLCL(0:0/16:0/16:0/16:0) => 2-MLCL(16:0/16:0/16:0/0:0)
13. 2-MLCL(16:0/16:0/16:0/0:0) => 2-MLCL(16:0/16:0/16:0/0:0) (the change is not specified)
14. 2-MLCL(16:0/16:0/16:0/0:0) => CL(14:0/18:1(11Z)/18:1(11Z)/18:1(9Z)); catalysed by transacylase Taz1p (CENPK1137D_1833)

Proteins
Glycerol-3-phosphate O-acyltransferase 2 (GPT2, P36148); Glycerol-3-phosphate O-acyltransferase 1 (SCT1, P32784); acyl-CoA:lyso-phospholipid acyltransferase (ALE1, Q08548); Probable 1-acyl-sn-glycerol-3-phosphate acyltransferase (SLC1, P33333); Lipase 4 (TGL4, P36165); Lysophosphatidic acid:oleoyl-CoA acyltransferase 1 (LOA1, Q06508); Lipase 5 (TGL5, Q12043); CDP-diacylglycerol--glycerol-3-phosphate 3-phosphatidyltransferase (PGS1, P25578); Phosphatidate cytidylyltransferase, mitochondrial (TAM41, P53230); Phosphatidylglycerophosphatase GEP4, mitochondrial (GEP4, P38812); Protein UPS1, mitochondrial (UPS1, Q05776); Mitochondrial distribution and morphology protein 34 (MDM34, P53083); Phosphatidate cytidylyltransferase (CDS1, P38221); Mitochondrial distribution and morphology protein 35 (MDM35, O60200); Maintenance of mitochondrial morphology protein 1 (MMM1, P41800); Mitochondrial distribution and morphology protein 10 (MDM10, P18409); Mitochondrial distribution and morphology protein 12 (MDM12, Q92328); Cardiolipin synthase (CMP-forming) (CRD1, Q07560); lipase Cldp1 (CENPK1137D_3078, N1P9W4); transacylase Taz1p (CENPK1137D_1833, N1NWI7)

Metabolites
(2E)-Hexadecenoyl-CoA; 1-MLCL(0:0/16:0/16:0/16:0); 1-palmitoylglycerol 3-phosphate; 2-MLCL(16:0/16:0/16:0/0:0); CDP-DG(14:0/18:1(11Z)); CDP-DG(18:1(11Z)/18:1(9Z)); CL(14:0/18:1(11Z)/18:1(11Z)/18:1(9Z)); Coenzyme A; Cytidine monophosphate; Cytidine triphosphate; Glycerol 3-phosphate; Glycerone phosphate; Hydrogen Ion; NADP; NADPH; PA(14:0/18:1(11Z)); PG(14:0/18:1(11Z)); PGP(14:0/18:1(11Z)); Palmityl-CoA; Phosphate; Pyrophosphate; Water

References
PMID 8196651, PMID 7961476, PMID 15210723, PMID 7476212, PMID 8789261, PMID 9169874, PMID 11544256, PMID 8196765, PMID 24374639, PMID 7608137, PMID 1332308, PMID 8972579, PMID 8203164